HOT1A3_DRAM_genome_annotated_KO_2023_05_03_10_00_30_nogap_model_SEED_model (wosnat/HOT1A3-model): Synthesis and degradation of ketone bodies
Organism: an organism or community that the file does not name
3 reactions and 4 genes.
The model file names no subsystems; reactions are grouped by the subsystem or pathway that their identifiers have in BiGG, VMH, KEGG or MetaCyc, so a group may be only a fragment of its pathway.

1. 3 Hydroxybutanoate NAD plus oxidoreductase, EC 1.1.1.30
   NAD + (R)-3-Hydroxybutanoate <=> NADH + H+ + Acetoacetate  (cytosol_0)
   Genes: ACZ81_RS07005

2. succinyl CoA acetoacetate CoA transferase, EC 2.8.3.5
   Succinyl-CoA + Acetoacetate <=> Succinate + Acetoacetyl-CoA  (cytosol_0)
   Genes: ACZ81_RS10090 or ACZ81_RS10085

3. S 3 hydroxy 3 methylglutaryl CoA acetoacetate lyase acetyl CoA forming, EC 4.1.3.4
   HMG-CoA <=> Acetyl-CoA + Acetoacetate  (cytosol_0)
   Genes: ACZ81_RS08250